A KEGG organism pathway
Organism: Porphyrobacter sp. YT40 (Prokaryotes > Bacteria > Alphaproteobacteria > Porphyrobacter) (part 4 of 7)
Derived from the reference map by orthology, which does not show that the pathway is active here.

## Reaction sequence 61 (genes listed for only part of it)
8) Isopentenyl diphosphate <=> Dimethylallyl diphosphate. Reaction R01123. No gene is listed for this step.

## Reaction sequence 62 (genes listed for only part of it)
1) Malonyl-[acyl-carrier protein] <=> Malonyl-[acp] methyl ester. Reaction R09543. No gene is listed for this step.
2) Malonyl-[acp] methyl ester <=> 3-Ketoglutaryl-[acp] methyl ester. Malonyl-[acp] methyl ester + Malonyl-[acyl-carrier protein] <=> 3-Ketoglutaryl-[acp] methyl ester + CO2 + Acyl-carrier protein (R10115, EC 2.3.1.179). Catalysed by 3-oxoacyl-[acyl-carrier-protein] synthase II: fabF.
3) 3-Ketoglutaryl-[acp] methyl ester <=> 3-Hydroxyglutaryl-[acp] methyl ester. 3-Ketoglutaryl-[acp] methyl ester + NADPH + H+ <=> 3-Hydroxyglutaryl-[acp] methyl ester + NADP+ (R10116, EC 1.1.1.100). Catalysed by 3-oxoacyl-[acyl-carrier protein] reductase: E2E27_07575, fabG, E2E27_10455, E2E27_15130.
4) 3-Hydroxyglutaryl-[acp] methyl ester <=> Enoylglutaryl-[acp] methyl ester. 3-Hydroxyglutaryl-[acp] methyl ester <=> Enoylglutaryl-[acp] methyl ester + H2O (R10117, EC 4.2.1.59). Catalysed by 3-hydroxyacyl-[acyl-carrier-protein] dehydratase: fabZ.
5) Enoylglutaryl-[acp] methyl ester <=> Glutaryl-[acp] methyl ester. Enoylglutaryl-[acp] methyl ester + NADPH + H+ <=> Glutaryl-[acp] methyl ester + NADP+ (R10118, EC 1.3.1.10). Catalysed by enoyl-[acyl-carrier protein] reductase I: fabI.
6) Glutaryl-[acp] methyl ester <=> 3-Ketopimeloyl-[acp] methyl ester. Glutaryl-[acp] methyl ester + Malonyl-[acyl-carrier protein] <=> 3-Ketopimeloyl-[acp] methyl ester + CO2 + Acyl-carrier protein (R10119, EC 2.3.1.179). Catalysed by 3-oxoacyl-[acyl-carrier-protein] synthase II: fabF.
7) 3-Ketopimeloyl-[acp] methyl ester <=> 3-Hydroxypimeloyl-[acp] methyl ester. 3-Ketopimeloyl-[acp] methyl ester + NADPH + H+ <=> 3-Hydroxypimeloyl-[acp] methyl ester + NADP+ (R10120, EC 1.1.1.100). Catalysed by 3-oxoacyl-[acyl-carrier protein] reductase: E2E27_07575, fabG, E2E27_10455, E2E27_15130.
8) 3-Hydroxypimeloyl-[acp] methyl ester <=> Enoylpimeloyl-[acp] methyl ester. 3-Hydroxypimeloyl-[acp] methyl ester <=> Enoylpimeloyl-[acp] methyl ester + H2O (R10121, EC 4.2.1.59). Catalysed by 3-hydroxyacyl-[acyl-carrier-protein] dehydratase: fabZ.
9) Enoylpimeloyl-[acp] methyl ester <=> Pimeloyl-[acyl-carrier protein] methyl ester. Enoylpimeloyl-[acp] methyl ester + NADPH + H+ <=> Pimeloyl-[acyl-carrier protein] methyl ester + NADP+ (R10122, EC 1.3.1.10). Catalysed by enoyl-[acyl-carrier protein] reductase I: fabI.
10) Pimeloyl-[acyl-carrier protein] methyl ester <=> Pimeloyl-[acyl-carrier protein]. Reaction R09725. No gene is listed for this step.

## Reaction sequence 63 (genes listed for only part of it)
1) Acetyl-CoA <=> Acetoacetyl-CoA. Reaction R00238 (E2E27_01140, E2E27_01145, E2E27_01890, E2E27_10290, E2E27_10865, E2E27_15890), as in step 28 of reaction sequence 53.
2) Acetoacetyl-CoA <=> (R)-3-Hydroxybutanoyl-CoA. (R)-3-Hydroxybutanoyl-CoA + NADP+ <=> Acetoacetyl-CoA + NADPH + H+ (R01977, EC 1.1.1.36). Catalysed by acetoacetyl-CoA reductase: phbB (E2E27_03960).
3) (R)-3-Hydroxybutanoyl-CoA <=> Crotonoyl-CoA. Reaction R03027. No gene is listed for this step.
4) Crotonoyl-CoA <=> (2S)-Ethylmalonyl-CoA. Reaction R09291. No gene is listed for this step.
5) (2S)-Ethylmalonyl-CoA <=> (2R)-Ethylmalonyl-CoA (R09979, EC 5.1.99.1). Catalysed by methylmalonyl-CoA/ethylmalonyl-CoA epimerase: mce.
6) (2R)-Ethylmalonyl-CoA <=> (2S)-Methylsuccinyl-CoA. Reaction R09292. No gene is listed for this step.
7) (2S)-Methylsuccinyl-CoA <=> 2-Methylfumaryl-CoA. (2S)-Methylsuccinyl-CoA + Electron-transferring flavoprotein <=> 2-Methylfumaryl-CoA + Reduced electron-transferring flavoprotein (R09293, EC 1.3.8.12). Catalysed by (2S)-methylsuccinyl-CoA dehydrogenase: E2E27_09260.
8) 2-Methylfumaryl-CoA <=> L-erythro-3-Methylmalyl-CoA. Reaction R05076. No gene is listed for this step.
9) L-erythro-3-Methylmalyl-CoA <=> Propanoyl-CoA + Glyoxylate. Reaction R00934. No gene is listed for this step.
10) Glyoxylate <=> L-Malyl-CoA. Reaction R00473. No gene is listed for this step.
11) L-Malyl-CoA <=> (S)-Malate. Reaction R10612. No gene is listed for this step.
12) From the product of step 9: Propanoyl-CoA <=> (S)-Methylmalonyl-CoA. Reaction R01859 (E2E27_13155, E2E27_13220), as in step 1 of reaction sequence 41.
13) (S)-Methylmalonyl-CoA <=> (R)-Methylmalonyl-CoA. Reaction R02765 (mce), as in step 2 of reaction sequence 41.
14) (R)-Methylmalonyl-CoA <=> Succinyl-CoA. Reaction R00833 (scpA), as in step 3 of reaction sequence 41.

## Reaction sequence 64 (genes listed for only part of it)
1) GTP <=> Formamidopyrimidine nucleoside triphosphate. Reaction R00428 (folE), as in step 1 of reaction sequence 2.
2) Formamidopyrimidine nucleoside triphosphate <=> 2,5-Diaminopyrimidine nucleoside triphosphate. Reaction R05046 (folE), as in step 2 of reaction sequence 2.
3) 2,5-Diaminopyrimidine nucleoside triphosphate <=> 2,5-Diamino-6-(5'-triphosphoryl-3',4'-trihydroxy-2'-oxopentyl)-amino-4-oxopyrimidine. Reaction R05048 (folE), as in step 3 of reaction sequence 2.
4) 2,5-Diamino-6-(5'-triphosphoryl-3',4'-trihydroxy-2'-oxopentyl)-amino-4-oxopyrimidine <=> 7,8-Dihydroneopterin 3'-triphosphate. Reaction R04639 (folE), as in step 4 of reaction sequence 2.
5) 7,8-Dihydroneopterin 3'-triphosphate <=> 6-Carboxy-5,6,7,8-tetrahydropterin. Reaction R09959. No gene is listed for this step.
6) 6-Carboxy-5,6,7,8-tetrahydropterin <=> 7-Carboxy-7-carbaguanine. 6-Carboxy-5,6,7,8-tetrahydropterin <=> 7-Carboxy-7-carbaguanine + Ammonia (R10002, EC 4.3.99.3). Catalysed by 7-carboxy-7-deazaguanine synthase: E2E27_07005.
7) 7-Carboxy-7-carbaguanine <=> 7-Cyano-7-carbaguanine. 2 ATP + Ammonia + 7-Carboxy-7-carbaguanine <=> 2 AMP + 2 Diphosphate + 7-Cyano-7-carbaguanine (R09978, EC 6.3.4.20). Catalysed by 7-cyano-7-deazaguanine synthase: queC (E2E27_02305).
8) 7-Cyano-7-carbaguanine <=> 7-Aminomethyl-7-carbaguanine. 7-Aminomethyl-7-carbaguanine + 2 NADP+ <=> 7-Cyano-7-carbaguanine + 2 NADPH + 2 H+ (R07605, EC 1.7.1.13). Catalysed by 7-cyano-7-deazaguanine reductase: queF (E2E27_15425).

## Reaction sequence 65 (genes listed for only part of it)
1) Glycine <=> L-Serine. 5,10-Methylenetetrahydrofolate + Glycine + H2O <=> Tetrahydrofolate + L-Serine (R00945, EC 2.1.2.1). Catalysed by glycine hydroxymethyltransferase: E2E27_12355.
2) L-Serine <=> Hydroxypyruvate. Reaction R00588. No gene is listed for this step.
3) Hydroxypyruvate <=> D-Glycerate. D-Glycerate + NAD+ <=> Hydroxypyruvate + NADH + H+ (R01388, EC 1.1.1.26). Catalysed by glyoxylate reductase: E2E27_10855.
4) D-Glycerate <=> 2-Phospho-D-glycerate. D-Glycerate + ATP <=> 2-Phospho-D-glycerate + ADP (R08572, EC 2.7.1.165). Catalysed by glycerate 2-kinase: E2E27_18070.
5) 2-Phospho-D-glycerate <=> Phosphoenolpyruvate. Reaction R00658 (E2E27_12265), as in step 2 of reaction sequence 9.
6) Phosphoenolpyruvate <=> Oxaloacetate. Orthophosphate + Oxaloacetate <=> H2O + Phosphoenolpyruvate + CO2 (R00345, EC 4.1.1.31). Catalysed by phosphoenolpyruvate carboxylase: E2E27_16140.
7) Oxaloacetate <=> (S)-Malate. Reaction R00342 (mdh), as in step 10 of reaction sequence 4.
8) (S)-Malate <=> L-Malyl-CoA. Reaction R01256. No gene is listed for this step.
9) L-Malyl-CoA <=> Glyoxylate. Reaction R00473. No gene is listed for this step.
10) Glyoxylate <=> Glycine. Reaction R00588. No gene is listed for this step.

## Reaction sequence 66
1) L-Glutamine <=> Carbamoyl phosphate. 2 ATP + L-Glutamine + HCO3- + H2O <=> 2 ADP + Orthophosphate + L-Glutamate + Carbamoyl phosphate (R00575, EC 6.3.5.5). Catalysed by carbamoyl-phosphate synthase large subunit: carB (E2E27_12310); carbamoyl-phosphate synthase small subunit: carA (E2E27_12325).
2) Carbamoyl phosphate <=> N-Carbamoyl-L-aspartate. Carbamoyl phosphate + L-Aspartate <=> Orthophosphate + N-Carbamoyl-L-aspartate (R01397, EC 2.1.3.2). Catalysed by aspartate carbamoyltransferase catalytic subunit: E2E27_06770.
3) N-Carbamoyl-L-aspartate <=> (S)-Dihydroorotate. (S)-Dihydroorotate + H2O <=> N-Carbamoyl-L-aspartate (R01993, EC 3.5.2.3). Catalysed by dihydroorotase: E2E27_06775, pyrC (E2E27_14400).
4) (S)-Dihydroorotate <=> Orotate. (S)-Dihydroorotate + Quinone <=> Orotate + Hydroquinone (R01868, EC 1.3.5.2). Catalysed by dihydroorotate dehydrogenase: E2E27_03915.
5) Orotate + 5-Phospho-alpha-D-ribose 1-diphosphate <=> Orotidine 5'-phosphate. Orotidine 5'-phosphate + Diphosphate <=> Orotate + 5-Phospho-alpha-D-ribose 1-diphosphate (R01870, EC 2.4.2.10). Catalysed by orotate phosphoribosyltransferase: E2E27_14515.
6) Orotidine 5'-phosphate <=> UMP. Orotidine 5'-phosphate <=> UMP + CO2 (R00965, EC 4.1.1.23). Catalysed by orotidine-5'-phosphate decarboxylase: pyrF (E2E27_10000).

## Reaction sequence 67 (genes listed for only part of it)
1) Chorismate <=> 4-Hydroxybenzoate. Reaction R01302. No gene is listed for this step.
2) 4-Hydroxybenzoate + all-trans-Polyprenyl diphosphate <=> 4-Hydroxy-3-polyprenylbenzoate. all-trans-Polyprenyl diphosphate + 4-Hydroxybenzoate <=> 4-Hydroxy-3-polyprenylbenzoate + Diphosphate (R05000, EC 2.5.1.39). Catalysed by 4-hydroxybenzoate polyprenyltransferase: E2E27_14335.
3) 4-Hydroxy-3-polyprenylbenzoate <=> 2-Polyprenylphenol. Reaction R04985. No gene is listed for this step.
4) 2-Polyprenylphenol <=> 2-Polyprenyl-6-hydroxyphenol. Reaction R08768. No gene is listed for this step.
5) 2-Polyprenyl-6-hydroxyphenol <=> 2-Polyprenyl-6-methoxyphenol. 2-Polyprenyl-6-hydroxyphenol + S-Adenosyl-L-methionine <=> 2-Polyprenyl-6-methoxyphenol + S-Adenosyl-L-homocysteine (R08769, EC 2.1.1.222). Catalysed by 2-polyprenyl-6-hydroxyphenyl methylase / 3-demethylubiquinone-9 3-methyltransferase: ubiG (E2E27_01590).
6) 2-Polyprenyl-6-methoxyphenol <=> 2-Methoxy-6-all-trans-polyprenyl-1,4-benzoquinol. 2-Polyprenyl-6-methoxyphenol + Oxygen <=> 2-Methoxy-6-all-trans-polyprenyl-1,4-benzoquinol + H2O (R12658, EC 1.14.13.-). Catalysed by 2-octaprenyl-6-methoxyphenol hydroxylase: E2E27_08455.
7) 2-Methoxy-6-all-trans-polyprenyl-1,4-benzoquinol <=> 5-Methoxy-2-methyl-3-(all-trans-polyprenyl)benzene-1,4-diol. S-Adenosyl-L-methionine + 2-Methoxy-6-all-trans-polyprenyl-1,4-benzoquinol <=> S-Adenosyl-L-homocysteine + 5-Methoxy-2-methyl-3-(all-trans-polyprenyl)benzene-1,4-diol (R09737, EC 2.1.1.201). Catalysed by demethylmenaquinone methyltransferase / 2-methoxy-6-polyprenyl-1,4-benzoquinol methylase: E2E27_17655.
8) 5-Methoxy-2-methyl-3-(all-trans-polyprenyl)benzene-1,4-diol <=> 3-Demethylubiquinol. 5-Methoxy-2-methyl-3-(all-trans-polyprenyl)benzene-1,4-diol + Reduced acceptor + Oxygen <=> 3-Demethylubiquinol + Acceptor + H2O (R12067, EC 1.14.99.60). Catalysed by 3-demethoxyubiquinol 3-hydroxylase: E2E27_03480.
9) 3-Demethylubiquinol <=> Ubiquinol. S-Adenosyl-L-methionine + 3-Demethylubiquinol <=> S-Adenosyl-L-homocysteine + Ubiquinol (R12657, EC 2.1.1.64). Catalysed by 2-polyprenyl-6-hydroxyphenyl methylase / 3-demethylubiquinone-9 3-methyltransferase: ubiG.

## Reaction sequence 68 (genes listed for only part of it)
1) L-Glutamyl-tRNA(Glu) <=> (S)-4-Amino-5-oxopentanoate. Reaction R04109. No gene is listed for this step.
2) (S)-4-Amino-5-oxopentanoate <=> 5-Aminolevulinate. Reaction R02272. No gene is listed for this step.
3) 5-Aminolevulinate <=> Porphobilinogen. Reaction R00036 (hemB), as in step 4 of reaction sequence 58.
4) Porphobilinogen <=> Hydroxymethylbilane. Reaction R00084 (hemC), as in step 5 of reaction sequence 58.
5) Hydroxymethylbilane <=> Uroporphyrinogen III. Reaction R03165 (E2E27_08445), as in step 6 of reaction sequence 58.
6) Uroporphyrinogen III <=> Precorrin 2. 2 S-Adenosyl-L-methionine + Uroporphyrinogen III <=> 2 S-Adenosyl-L-homocysteine + Precorrin 2 (R03194, EC 2.1.1.107). Catalysed by uroporphyrin-III C-methyltransferase / precorrin-2 dehydrogenase / sirohydrochlorin ferrochelatase: E2E27_15160; uroporphyrin-III C-methyltransferase: cobA (E2E27_15450).
7) Precorrin 2 <=> Sirohydrochlorin. Precorrin 2 + NAD+ <=> Sirohydrochlorin + NADH + H+ (R03947, EC 1.3.1.76). Catalysed by uroporphyrin-III C-methyltransferase / precorrin-2 dehydrogenase / sirohydrochlorin ferrochelatase: E2E27_15160.
8) Sirohydrochlorin <=> Siroheme. Siroheme + 2 H+ <=> Fe2+ + Sirohydrochlorin (R02864, EC 4.99.1.4). Catalysed by uroporphyrin-III C-methyltransferase / precorrin-2 dehydrogenase / sirohydrochlorin ferrochelatase: E2E27_15160.

## Reaction sequence 69 (genes listed for only part of it)
1) Sulfur-carrier protein <=> Adenylyl-[sulfur-carrier protein]. Reaction R07459. No gene is listed for this step.
2) Adenylyl-[sulfur-carrier protein] <=> Thiocarboxy-[sulfur-carrier protein]. Reaction R07461. No gene is listed for this step.
3) New starting compound: L-Tyrosine <=> Iminoglycine. Reaction R10246. No gene is listed for this step.
4) 1-Deoxy-D-xylulose 5-phosphate + Iminoglycine + Thiocarboxy-[sulfur-carrier protein] <=> 2-[(2R,5Z)-2-Carboxy-4-methylthiazol-5(2H)-ylidene]ethyl phosphate. 1-Deoxy-D-xylulose 5-phosphate + Iminoglycine + Thiocarboxy-[sulfur-carrier protein] <=> 2-[(2R,5Z)-2-Carboxy-4-methylthiazol-5(2H)-ylidene]ethyl phosphate + Sulfur-carrier protein + 2 H2O (R10247, EC 2.8.1.10). Catalysed by thiazole synthase: thiS (E2E27_03025).
5) 2-[(2R,5Z)-2-Carboxy-4-methylthiazol-5(2H)-ylidene]ethyl phosphate <=> 2-(2-Carboxy-4-methylthiazol-5-yl)ethyl phosphate. Reaction R09977. No gene is listed for this step.
6) New starting compound: Aminoimidazole ribotide <=> 4-Amino-2-methyl-5-(phosphooxymethyl)pyrimidine. Aminoimidazole ribotide + S-Adenosyl-L-methionine <=> 4-Amino-2-methyl-5-(phosphooxymethyl)pyrimidine + 5'-Deoxyadenosine + L-Methionine + Formate + CO (R03472, EC 4.1.99.17). Catalysed by phosphomethylpyrimidine synthase: thiC (E2E27_17065).
7) 4-Amino-2-methyl-5-(phosphooxymethyl)pyrimidine <=> 4-Amino-5-hydroxymethyl-2-methylpyrimidine diphosphate. ATP + 4-Amino-2-methyl-5-(phosphooxymethyl)pyrimidine <=> ADP + 4-Amino-5-hydroxymethyl-2-methylpyrimidine diphosphate (R04509, EC 2.7.4.7). Catalysed by hydroxymethylpyrimidine/phosphomethylpyrimidine kinase: thiD (E2E27_00725).
8) 4-Amino-5-hydroxymethyl-2-methylpyrimidine diphosphate + 2-(2-Carboxy-4-methylthiazol-5-yl)ethyl phosphate <=> Thiamin monophosphate. 4-Amino-5-hydroxymethyl-2-methylpyrimidine diphosphate + 2-(2-Carboxy-4-methylthiazol-5-yl)ethyl phosphate <=> Thiamin monophosphate + Diphosphate + CO2 (R10712, EC 2.5.1.3). Catalysed by thiamine-phosphate pyrophosphorylase: E2E27_01735, thiE (E2E27_12830).
9) Thiamin monophosphate <=> Thiamin diphosphate. ATP + Thiamin monophosphate <=> ADP + Thiamin diphosphate (R00617, EC 2.7.4.16). Catalysed by thiamine-monophosphate kinase: thiL (E2E27_14660).

## Reaction sequence 70 (genes listed for only part of it)
1) D-Erythrose 4-phosphate <=> 4-Phospho-D-erythronate. Reaction R01825. No gene is listed for this step.
2) 4-Phospho-D-erythronate <=> 2-Oxo-3-hydroxy-4-phosphobutanoate. Reaction R04210. No gene is listed for this step.
3) 2-Oxo-3-hydroxy-4-phosphobutanoate <=> O-Phospho-4-hydroxy-L-threonine. O-Phospho-4-hydroxy-L-threonine + 2-Oxoglutarate <=> 2-Oxo-3-hydroxy-4-phosphobutanoate + L-Glutamate (R05085, EC 2.6.1.52). Catalysed by phosphoserine aminotransferase: E2E27_15200.
4) O-Phospho-4-hydroxy-L-threonine <=> 2-Amino-3-oxo-4-phosphonooxybutyrate. O-Phospho-4-hydroxy-L-threonine + NAD+ <=> 2-Amino-3-oxo-4-phosphonooxybutyrate + NADH + H+ (R05681, EC 1.1.1.262). Catalysed by 4-hydroxythreonine-4-phosphate dehydrogenase: pdxA (E2E27_08670).
5) 2-Amino-3-oxo-4-phosphonooxybutyrate <=> 3-Amino-2-oxopropyl phosphate. 2-Amino-3-oxo-4-phosphonooxybutyrate <=> 3-Amino-2-oxopropyl phosphate + CO2 (R07406, EC 1.1.1.262). Catalysed by 4-hydroxythreonine-4-phosphate dehydrogenase: pdxA.
6) 3-Amino-2-oxopropyl phosphate <=> Pyridoxine phosphate. 3-Amino-2-oxopropyl phosphate + 1-Deoxy-D-xylulose 5-phosphate <=> Pyridoxine phosphate + Orthophosphate + 2 H2O (R05838, EC 2.6.99.2). Catalysed by pyridoxine 5-phosphate synthase: E2E27_14525.
7) Pyridoxine phosphate <=> Pyridoxal phosphate. Pyridoxine phosphate + Oxygen <=> Hydrogen peroxide + Pyridoxal phosphate (R00278, EC 1.4.3.5). Catalysed by pyridoxamine 5'-phosphate oxidase: pdxH (E2E27_03515), E2E27_14265.

## Reaction sequence 71 (genes listed for only part of it)
1) L-Tryptophan <=> L-Formylkynurenine. L-Tryptophan + Oxygen <=> L-Formylkynurenine (R00678, EC 1.13.11.11). Catalysed by tryptophan 2,3-dioxygenase: E2E27_02195.
2) L-Formylkynurenine <=> L-Kynurenine. Reaction R01959. No gene is listed for this step.
3) L-Kynurenine <=> 3-Hydroxy-L-kynurenine. Reaction R01960. No gene is listed for this step.
4) 3-Hydroxy-L-kynurenine <=> 3-Hydroxyanthranilate. 3-Hydroxy-L-kynurenine + H2O <=> 3-Hydroxyanthranilate + L-Alanine (R02668, EC 3.7.1.3). Catalysed by kynureninase: kynU (E2E27_02190).
5) 3-Hydroxyanthranilate <=> 2-Amino-3-carboxymuconate semialdehyde. Reaction R02665. No gene is listed for this step.
6) 2-Amino-3-carboxymuconate semialdehyde <=> Quinolinate. Quinolinate + H2O <=> 2-Amino-3-carboxymuconate semialdehyde (R04293). Non-enzymatic.
7) Quinolinate <=> Nicotinate D-ribonucleotide. Reaction R03348 (nadC), as in step 3 of reaction sequence 23.
8) Nicotinate D-ribonucleotide <=> Deamino-NAD+. Reaction R03005 (E2E27_03450, E2E27_01575), as in step 4 of reaction sequence 23.
9) Deamino-NAD+ <=> NAD+. Reaction R00257 (E2E27_13410), as in step 5 of reaction sequence 23.

## Reaction sequence 72 (genes listed for only part of it)
1) Oxaloacetate + Propanoyl-CoA <=> 2-Methylcitrate. Reaction R00931. No gene is listed for this step.
2) 2-Methylcitrate <=> 2-Methyl-trans-aconitate. Reaction R11263. No gene is listed for this step.
3) 2-Methyl-trans-aconitate <=> (Z)-But-2-ene-1,2,3-tricarboxylate. Reaction R11264. No gene is listed for this step.
4) (Z)-But-2-ene-1,2,3-tricarboxylate <=> (2S,3R)-3-Hydroxybutane-1,2,3-tricarboxylate. (2S,3R)-3-Hydroxybutane-1,2,3-tricarboxylate <=> (Z)-But-2-ene-1,2,3-tricarboxylate + H2O (R04425, EC 4.2.1.99). Catalysed by aconitate hydratase A / 2-methylisocitrate dehydratase: acnA.
5) (2S,3R)-3-Hydroxybutane-1,2,3-tricarboxylate <=> Succinate. (2S,3R)-3-Hydroxybutane-1,2,3-tricarboxylate <=> Pyruvate + Succinate (R00409, EC 4.1.3.30). Catalysed by isocitrate/methylisocitrate lyase: E2E27_12680.
6) Succinate <=> Fumarate. Reaction R02164 (E2E27_10470, E2E27_10790, sdhC, sdhD), as in step 8 of reaction sequence 4.
7) Fumarate <=> (S)-Malate. Reaction R01082 (fumC), as in step 9 of reaction sequence 4.
8) (S)-Malate <=> Oxaloacetate. Reaction R00342 (mdh), as in step 10 of reaction sequence 4.

## Reaction sequence 73
1) Sulfate <=> Adenylyl sulfate. ATP + Sulfate <=> Diphosphate + Adenylyl sulfate (R00529, EC 2.7.7.4). Catalysed by bifunctional enzyme CysN/CysC: cysN (E2E27_01450), cysN (E2E27_05545); sulfate adenylyltransferase subunit 2: cysD (E2E27_01445), cysD (E2E27_05540).
2) Adenylyl sulfate <=> 3'-Phosphoadenylyl sulfate. ATP + Adenylyl sulfate <=> ADP + 3'-Phosphoadenylyl sulfate (R00509, EC 2.7.1.25). Catalysed by bifunctional enzyme CysN/CysC: cysN.
3) 3'-Phosphoadenylyl sulfate <=> Sulfite. Thioredoxin + 3'-Phosphoadenylyl sulfate <=> Thioredoxin disulfide + Sulfite + Adenosine 3',5'-bisphosphate (R02021, EC 1.8.4.8). Catalysed by phosphoadenosine phosphosulfate reductase: E2E27_15470.
4) Sulfite <=> Hydrogen sulfide. Hydrogen sulfide + 3 NADP+ + 3 H2O <=> Sulfite + 3 NADPH + 3 H+ (R00858, EC 1.8.1.2). Catalysed by sulfite reductase (NADPH) hemoprotein beta-component: E2E27_15460.

## Reaction sequence 74
1) Chorismate <=> Prephenate. Reaction R01715 (E2E27_13900), as in step 1 of reaction sequence 38.
2) Prephenate <=> 3-(4-Hydroxyphenyl)pyruvate. Prephenate + NAD+ <=> 3-(4-Hydroxyphenyl)pyruvate + CO2 + NADH + H+ (R01728, EC 1.3.1.12). Catalysed by cyclohexadieny/prephenate dehydrogenase: E2E27_00325.
3) 3-(4-Hydroxyphenyl)pyruvate <=> L-Tyrosine. L-Tyrosine + 2-Oxoglutarate <=> 3-(4-Hydroxyphenyl)pyruvate + L-Glutamate (R00734, EC 2.6.1.57, 2.6.1.9). Catalysed by histidinol-phosphate aminotransferase: E2E27_00320, E2E27_00515; aromatic-amino-acid transaminase: E2E27_07515.

## Reaction sequence 75 (genes listed for only part of it)
1) L-Methionine <=> S-Adenosyl-L-methionine. Orthophosphate + Diphosphate + S-Adenosyl-L-methionine <=> ATP + L-Methionine + H2O (R00177, EC 2.5.1.6). Catalysed by S-adenosylmethionine synthetase: E2E27_03785.
2) S-Adenosyl-L-methionine <=> S-Adenosyl-L-homocysteine. S-Adenosyl-L-methionine + DNA cytosine <=> S-Adenosyl-L-homocysteine + 5-Methylcytosine in DNA (R04858, EC 2.1.1.37). Catalysed by DNA (cytosine-5)-methyltransferase 1: E2E27_14130, E2E27_15320.
3) S-Adenosyl-L-homocysteine <=> L-Homocysteine. S-Adenosyl-L-homocysteine + H2O <=> Adenosine + L-Homocysteine (R00192, EC 3.13.2.1). Catalysed by adenosylhomocysteinase: E2E27_13060.
4) L-Serine + L-Homocysteine <=> L-Cystathionine. Reaction R01290. No gene is listed for this step.

## Reaction sequence 76 (genes listed for only part of it)
1) Tetrahydrofolate <=> 5,10-Methylenetetrahydrofolate. Reaction R00945 (E2E27_12355), as in step 1 of reaction sequence 65.
2) 5,10-Methylenetetrahydrofolate <=> 5,10-Methenyltetrahydrofolate. 5,10-Methylenetetrahydrofolate + NADP+ <=> 5,10-Methenyltetrahydrofolate + NADPH (R01220, EC 1.5.1.5). Catalysed by methylenetetrahydrofolate dehydrogenase (NADP+) / methenyltetrahydrofolate cyclohydrolase: folD (E2E27_05295).
3) 5,10-Methenyltetrahydrofolate <=> 10-Formyltetrahydrofolate. 5,10-Methenyltetrahydrofolate + H2O <=> 10-Formyltetrahydrofolate + H+ (R01655, EC 3.5.4.9). Catalysed by methylenetetrahydrofolate dehydrogenase (NADP+) / methenyltetrahydrofolate cyclohydrolase: folD.
4) 10-Formyltetrahydrofolate <=> Tetrahydrofolate. Reaction R00943. No gene is listed for this step.

## Reaction sequence 77 (genes listed for only part of it)
1) L-Tyrosine <=> 3-(4-Hydroxyphenyl)pyruvate. Reaction R00734 (E2E27_00320, E2E27_00515, E2E27_07515), as in step 3 of reaction sequence 74.
2) 3-(4-Hydroxyphenyl)pyruvate <=> Homogentisate. 3-(4-Hydroxyphenyl)pyruvate + Oxygen <=> Homogentisate + CO2 (R02521, EC 1.13.11.27). Catalysed by 4-hydroxyphenylpyruvate dioxygenase: hppD (E2E27_01135).
3) Homogentisate <=> 4-Maleylacetoacetate. Reaction R02519. No gene is listed for this step.
4) 4-Maleylacetoacetate <=> 4-Fumarylacetoacetate. Reaction R03181. No gene is listed for this step.
5) 4-Fumarylacetoacetate <=> Acetoacetate + Fumarate. Acetoacetate + Fumarate <=> 4-Fumarylacetoacetate + H2O (R01364, EC 3.7.1.2). Catalysed by fumarylacetoacetate (FAA) hydrolase: E2E27_08400.

## Reaction sequence 78 (genes listed for only part of it)
1) L-Valine <=> 3-Methyl-2-oxobutanoic acid. Reaction R01214 (E2E27_09335), as in step 5 of reaction sequence 5.
2) 3-Methyl-2-oxobutanoic acid <=> 2-Dehydropantoate. 5,10-Methylenetetrahydrofolate + 3-Methyl-2-oxobutanoic acid + H2O <=> Tetrahydrofolate + 2-Dehydropantoate (R01226, EC 2.1.2.11). Catalysed by 3-methyl-2-oxobutanoate hydroxymethyltransferase: panB (E2E27_12645).
3) 2-Dehydropantoate <=> (R)-Pantoate. Reaction R02472. No gene is listed for this step.
4) New starting compound: L-Aspartate <=> beta-Alanine. Reaction R00489. No gene is listed for this step.
5) (R)-Pantoate + beta-Alanine <=> Pantothenate. ATP + (R)-Pantoate + beta-Alanine <=> AMP + Diphosphate + Pantothenate (R02473, EC 6.3.2.1). Catalysed by pantoate--beta-alanine ligase: E2E27_04140.

## Reaction sequence 79 (genes listed for only part of it)
1) Pyruvate <=> (R)-2-Methylmalate. Reaction R07399. No gene is listed for this step.
2) (R)-2-Methylmalate <=> 2-Methylmaleate. (R)-2-Methylmalate <=> 2-Methylmaleate + H2O (R03896, EC 4.2.1.35). Catalysed by 3-isopropylmalate/(R)-2-methylmalate dehydratase large subunit: leuC; 3-isopropylmalate/(R)-2-methylmalate dehydratase small subunit: leuD.
3) 2-Methylmaleate <=> D-erythro-3-Methylmalate. 2-Methylmaleate + H2O <=> D-erythro-3-Methylmalate (R03898, EC 4.2.1.35). Catalysed by 3-isopropylmalate/(R)-2-methylmalate dehydratase large subunit: leuC; 3-isopropylmalate/(R)-2-methylmalate dehydratase small subunit: leuD.
4) D-erythro-3-Methylmalate <=> 2-Oxobutanoate. 2-Oxobutanoate + CO2 + NADH + H+ <=> D-erythro-3-Methylmalate + NAD+ (R00994, EC 1.1.1.85). Catalysed by 3-isopropylmalate dehydrogenase: leuB.

## Reaction sequence 80 (genes listed for only part of it)
1) D-Galactose <=> alpha-D-Galactose (R10619, EC 5.1.3.3). Catalysed by aldose 1-epimerase: E2E27_07745, E2E27_08035.
2) alpha-D-Galactose <=> alpha-D-Galactose 1-phosphate. ATP + alpha-D-Galactose <=> ADP + alpha-D-Galactose 1-phosphate (R01092, EC 2.7.1.6). Catalysed by galactokinase: E2E27_06080.
3) alpha-D-Galactose 1-phosphate + UDP-glucose <=> UDP-alpha-D-galactose + D-Glucose 1-phosphate. Reaction R00955. No gene is listed for this step.
4) UDP-alpha-D-galactose <=> UDP-glucose. UDP-glucose <=> UDP-alpha-D-galactose (R00291, EC 5.1.3.2). Catalysed by UDP-glucose 4-epimerase: galE (E2E27_00195).

## Reaction sequence 81
1) Phthalate <=> cis-4,5-Dihydroxycyclohexa-1(6),2-diene-1,2-dicarboxylate. Phthalate + Oxygen + NADH + H+ <=> cis-4,5-Dihydroxycyclohexa-1(6),2-diene-1,2-dicarboxylate + NAD+ (R03630, EC 1.14.12.7). Catalysed by phthalate 4,5-dioxygenase: E2E27_18200.
2) cis-4,5-Dihydroxycyclohexa-1(6),2-diene-1,2-dicarboxylate <=> 4,5-Dihydroxyphthalate. cis-4,5-Dihydroxycyclohexa-1(6),2-diene-1,2-dicarboxylate + NAD+ <=> 4,5-Dihydroxyphthalate + NADH + H+ (R05275, EC 1.3.1.64). Catalysed by phthalate 4,5-cis-dihydrodiol dehydrogenase: E2E27_18195.
3) 4,5-Dihydroxyphthalate <=> 3,4-Dihydroxybenzoate. 4,5-Dihydroxyphthalate <=> 3,4-Dihydroxybenzoate + CO2 (R01635, EC 4.1.1.55). Catalysed by 4,5-dihydroxyphthalate decarboxylase: E2E27_18190.

## Reaction sequence 82 (genes listed for only part of it)
1) L-Arginine <=> N2-Succinyl-L-arginine. Succinyl-CoA + L-Arginine <=> CoA + N2-Succinyl-L-arginine (R00832, EC 2.3.1.109). Catalysed by arginine N-succinyltransferase: E2E27_04560, E2E27_08645.
2) N2-Succinyl-L-arginine <=> N2-Succinyl-L-ornithine. N2-Succinyl-L-arginine + 2 H2O <=> N2-Succinyl-L-ornithine + CO2 + 2 Ammonia (R04189, EC 3.5.3.23). Catalysed by succinylarginine dihydrolase: E2E27_04565, E2E27_08640.
3) N2-Succinyl-L-ornithine <=> N-Succinyl-L-glutamate 5-semialdehyde. Reaction R04217. No gene is listed for this step.
4) N-Succinyl-L-glutamate 5-semialdehyde <=> N-Succinyl-L-glutamate. N-Succinyl-L-glutamate 5-semialdehyde + NAD+ + H2O <=> N-Succinyl-L-glutamate + NADH + H+ (R05049, EC 1.2.1.71). Catalysed by succinylglutamic semialdehyde dehydrogenase: astD (E2E27_04570), astD (E2E27_14385).
5) N-Succinyl-L-glutamate <=> L-Glutamate. Reaction R00411. No gene is listed for this step.

## Reaction sequence 83 (genes listed for only part of it)
1) GMP <=> Guanosine. GMP + H2O <=> Guanosine + Orthophosphate (R01227, EC 3.1.3.5). Catalysed by 5'/3'-nucleotidase: surE.
2) Guanosine <=> Guanine. Guanosine + Orthophosphate <=> Guanine + alpha-D-Ribose 1-phosphate (R02147, EC 2.4.2.1). Catalysed by purine-nucleoside/S-methyl-5'-thioadenosine phosphorylase / adenosine deaminase: pgeF.
3) Guanine <=> Xanthine. Reaction R01676. No gene is listed for this step.
4) Xanthine <=> Urate. Reaction R02103 (E2E27_08140, E2E27_08145, E2E27_08150), as in step 7 of reaction sequence 17.

## Reaction sequence 84 (genes listed for only part of it)
1) 5-(2-Hydroxyethyl)-4-methylthiazole <=> 4-Methyl-5-(2-phosphooxyethyl)thiazole. Reaction R04448. No gene is listed for this step.
2) New starting compound: 4-Amino-5-hydroxymethyl-2-methylpyrimidine <=> 4-Amino-2-methyl-5-(phosphooxymethyl)pyrimidine. ATP + 4-Amino-5-hydroxymethyl-2-methylpyrimidine <=> ADP + 4-Amino-2-methyl-5-(phosphooxymethyl)pyrimidine (R03471, EC 2.7.1.49). Catalysed by hydroxymethylpyrimidine/phosphomethylpyrimidine kinase: thiD.
3) 4-Amino-2-methyl-5-(phosphooxymethyl)pyrimidine <=> 4-Amino-5-hydroxymethyl-2-methylpyrimidine diphosphate. Reaction R04509 (thiD), as in step 7 of reaction sequence 69.
4) 4-Amino-5-hydroxymethyl-2-methylpyrimidine diphosphate + 4-Methyl-5-(2-phosphooxyethyl)thiazole <=> Thiamin monophosphate. 4-Amino-5-hydroxymethyl-2-methylpyrimidine diphosphate + 4-Methyl-5-(2-phosphooxyethyl)thiazole <=> Diphosphate + Thiamin monophosphate (R03223, EC 2.5.1.3). Catalysed by thiamine-phosphate pyrophosphorylase: E2E27_01735, thiE.

## Reaction sequence 85 (genes listed for only part of it)
1) Lycopene <=> gamma-Carotene. Reaction R05341 (crtY), as in step 1 of reaction sequence 36.
2) gamma-Carotene <=> 1'-Hydroxy-gamma-carotene. gamma-Carotene + H2O <=> 1'-Hydroxy-gamma-carotene (R07516, EC 4.2.1.131). Catalysed by carotenoid 1,2-hydratase: E2E27_07355.
3) 1'-Hydroxy-gamma-carotene <=> 1'-Hydroxy-1',2'-dihydro-beta,psi-caroten-4'-one. Reaction R12752. No gene is listed for this step.
4) 1'-Hydroxy-1',2'-dihydro-beta,psi-caroten-4'-one <=> Thiothece-474. 1'-Hydroxy-1',2'-dihydro-beta,psi-caroten-4'-one + S-Adenosyl-L-methionine <=> Thiothece-474 + S-Adenosyl-L-homocysteine (R12753, EC 2.1.1.210). Catalysed by demethylspheroidene O-methyltransferase: E2E27_07345.
5) Thiothece-474 <=> Okenone. Reaction R07849. No gene is listed for this step.

## Reaction sequence 86 (genes listed for only part of it)
1) Dimethylallyl diphosphate + Isopentenyl diphosphate <=> Geranyl diphosphate. Dimethylallyl diphosphate + Isopentenyl diphosphate <=> Diphosphate + Geranyl diphosphate (R01658, EC 2.5.1.1). Catalysed by farnesyl diphosphate synthase: E2E27_12440.
2) Geranyl diphosphate + Isopentenyl diphosphate <=> trans,trans-Farnesyl diphosphate. Geranyl diphosphate + Isopentenyl diphosphate <=> Diphosphate + trans,trans-Farnesyl diphosphate (R02003, EC 2.5.1.10). Catalysed by farnesyl diphosphate synthase: E2E27_12440.
3) trans,trans-Farnesyl diphosphate + Isopentenyl diphosphate <=> Geranylgeranyl diphosphate. Reaction R02061. No gene is listed for this step.

## Reaction sequence 87 (genes listed for only part of it)
1) UDP-N-acetyl-alpha-D-glucosamine <=> UDP-N-acetyl-2-amino-2-deoxy-D-glucuronate. UDP-N-acetyl-alpha-D-glucosamine + 2 NAD+ + H2O <=> UDP-N-acetyl-2-amino-2-deoxy-D-glucuronate + 2 NADH + 2 H+ (R00421, EC 1.1.1.136). Catalysed by UDP-N-acetyl-D-glucosamine/UDP-N-acetyl-D-galactosamine dehydrogenase: E2E27_03485.
2) UDP-N-acetyl-2-amino-2-deoxy-D-glucuronate <=> UDP-N-acetyl-D-galactosaminuronic acid. Reaction R08706. No gene is listed for this step.
3) From the substrate of step 1: UDP-N-acetyl-alpha-D-glucosamine <=> UDP-N-acetyl-D-galactosamine. Reaction R00418. No gene is listed for this step.
4) UDP-N-acetyl-D-galactosamine <=> UDP-N-acetyl-D-galactosaminuronic acid. UDP-N-acetyl-D-galactosamine + 2 NAD+ + H2O <=> UDP-N-acetyl-D-galactosaminuronic acid + 2 NADH + 2 H+ (R06894, EC 1.1.1.-). Catalysed by UDP-N-acetyl-D-glucosamine/UDP-N-acetyl-D-galactosamine dehydrogenase: E2E27_03485.

## Reaction sequence 88 (genes listed for only part of it)
1) Lycopene <=> delta-Carotene. Reaction R06963. No gene is listed for this step.
2) delta-Carotene <=> alpha-Carotene (R06962, EC 5.5.1.19). Catalysed by lycopene beta-cyclase: crtY.
3) alpha-Carotene <=> Zeinoxanthin. alpha-Carotene + 2 Reduced ferredoxin + H+ + Oxygen <=> Zeinoxanthin + 2 Oxidized ferredoxin + H2O (R07530, EC 1.14.15.24). Catalysed by beta-carotene 3-hydroxylase: E2E27_07850.
4) Zeinoxanthin <=> Lutein. Reaction R07531. No gene is listed for this step.

This pathway is Metabolic pathways - Porphyrobacter sp. YT40.
KEGG pathway pot01100
